Lysine degradation in an organism or community that the file does not name
Subsystem of 1496.6009.PATRIC.KEGGprot.bhi (csbl/cdifficile_diet_interactions), a genome-scale metabolic model of an organism or community that the file does not name. It holds 4 reactions and 4 genes.
The model file names no subsystems; reactions are grouped by the subsystem or pathway that their identifiers have in BiGG, VMH, KEGG or MetaCyc, so a group may be only a fragment of its pathway.
The model names genes by KEGG entries, such as cdf:CD630_04420. These are probably homologs, not this organism's own genes.

1. 2,5-Diaminohexanoate:NAD+ oxidoreductase (deaminating), EC 1.4.1.12
   2,5-Diaminohexanoate + H2O + NAD ⇌ 2-Amino-5-oxohexanoate + NADH + NH3 + H+  (cytosol)
   Genes: cdf:CD630_04420

2. 2,5-Diaminohexanoate:NADP+ oxidoreductase (deaminating), EC 1.4.1.12
   H2O + NADP + 2,5-Diaminohexanoate ⇌ NADPH + NH3 + H+ + 2-Amino-5-oxohexanoate  (cytosol)
   Genes: cdf:CD630_04420

3. Butanoyl-CoA:acetoacetate CoA-transferase, EC 2.8.3.9
   Butyryl-CoA + Acetoacetate ⇌ Butyrate + Acetoacetyl-CoA  (cytosol)
   Genes: cdf:CD630_26780 or cdc:CD196_2518

4. L-Lysine 2,3-aminomutase, EC 5.4.3.2
   L-Lysine ⇌ L-beta-Lysine  (cytosol)
   Genes: tli:Tlie_1391